Vitamin B6 metabolism in Massilioclostridium coli
Subsystem of 1870991.0 (lanl/friendlyNets), a genome-scale metabolic model of Massilioclostridium coli. It holds 5 reactions and 4 genes.
The model file names no subsystems; reactions are grouped by the subsystem or pathway that their identifiers have in BiGG, VMH, KEGG or MetaCyc, so a group may be only a fragment of its pathway.

- Pyridoxal + ATP -> Pyridoxal phosphate + ADP + H+ in the cytosol. ATP:pyridoxal 5'-phosphotransferase (EC 2.7.1.35), encoded by WP_270739962.1 or WP_069988130.1.
- 4-(Phosphonooxy)-threonine + H2O -> 4-Hydroxy-L-threonine + Phosphate in the cytosol. O-Phospho-4-hydroxy-L-threonine phospho-lyase (adding water) (EC 4.2.3.1), encoded by WP_186996361.1.
- Pyridoxol + ATP -> Pyridoxine phosphate + ADP + H+ in the cytosol. ATP:pyridoxine 5'-phosphotransferase (EC 2.7.1.-, 2.7.1.35), encoded by WP_270739962.1 or WP_069988130.1.
- PM + ATP -> Pyridoxamine phosphate + ADP + H+ in the cytosol. ATP:pyridoxal 5'-phosphotransferase (EC 2.7.1.35), encoded by WP_270739962.1 or WP_069988130.1.
- 2-Oxoglutarate + 4-(Phosphonooxy)-threonine <-> 2-Oxo-3-hydroxy-4-phosphobutanoate + L-Glutamate in the cytosol. O-Phospho-4-hydroxy-L-threonine:2-oxoglutarate aminotransferase (EC 2.6.1.52), encoded by WP_069987077.1.

Genes: WP_270739962.1, WP_069988130.1, WP_186996361.1, WP_069987077.1